One subsystem of v1 (niazchebuet/mazie_CH), a genome-scale metabolic model of Zea mays: 17 reactions and 89 genes (part 2 of 4).
The model file names no subsystems; reactions are grouped by the subsystem or pathway that their identifiers have in BiGG, VMH, KEGG or MetaCyc, so a group may be only a fragment of its pathway.

reaction | equation | compartment | EC | gene rule | PMID
UDPglucose flavonol 3-O-D-glucosyltransferase | UDP-Glucose + Quercetin -> UDP + Quercetin 3-O-Glucoside |  Mesophyll cytosol | - | LOC732800 or GRMZM2G371345 or LOC100285839 or GRMZM2G371345 or LOC103642134 or GRMZM2G371345 or LOC100285180 or GRMZM2G371345 or LOC103637891 or GRMZM2G371345 or BZ1 or GRMZM2G371345 or LOC100282603 or GRMZM2G371345 or LOC100193773 or GRMZM2G371345 or LOC100274426 or GRMZM2G371345 or LOC103635745 or GRMZM2G371345 or LOC100191999 or GRMZM2G371345 or LOC100382397 or GRMZM2G371345 or LOC100383589 or GRMZM2G371345 or LOC103636673 or GRMZM2G371345 or LOC100282183 or GRMZM2G371345 or LOC100381816 or GRMZM2G371345 or LOC100272862 or GRMZM2G371345 or LOC103632152 or GRMZM2G371345 or LOC100384470 or GRMZM2G371345 or LOC103633813 or GRMZM2G371345 or LOC100280143 or GRMZM2G371345 or LOC103633203 or GRMZM2G371345 or LOC103633204 or GRMZM2G371345 or LOC100282080 or GRMZM2G371345 or GRMZM2G455075 or GRMZM2G371345 or LOC100193798 or GRMZM2G371345 or LOC100279546 or GRMZM2G371345 or LOC100382065 or GRMZM2G371345 or LOC103630075 or GRMZM2G371345 or LOC103630127 or GRMZM2G371345 or LOC100217043 or GRMZM2G371345 or LOC100273043 or GRMZM2G371345 or GRMZM2G043695 or GRMZM2G371345 or AC206788.3_FGP015 or GRMZM2G371345 or LOC100282905 or GRMZM2G371345 or LOC103626938 or GRMZM2G371345 or GRMZM2G148277 or GRMZM2G371345 or LOC103627130 or GRMZM2G371345 or LOC100273247 or GRMZM2G371345 or LOC103627131 or GRMZM2G371345 or AC200215.3_FGP002 or GRMZM2G371345 or LOC103628612 or GRMZM2G371345 or LOC103628614 or GRMZM2G371345 or GRMZM2G161625 or GRMZM2G371345 or LOC103628618 or GRMZM2G371345 or GRMZM2G151332 or GRMZM2G371345 or LOC100277344 or GRMZM2G371345 or LOC100281070 or GRMZM2G371345 or LOC100281121 or GRMZM2G371345 or LOC100285624 or GRMZM2G371345 or LOC100216716 or GRMZM2G371345 or LOC100192114 or GRMZM2G371345 or LOC103654463 or GRMZM2G371345 or LOC100383065 or GRMZM2G371345 or LOC100281891 or GRMZM2G371345 or AC184831.3_FGP003 or GRMZM2G371345 or GRMZM2G131928 or GRMZM2G371345 or LOC103649679 or GRMZM2G371345 or LOC100281698 or GRMZM2G371345 or LOC100281803 or GRMZM2G371345 or LOC100279846 or GRMZM2G371345 or LOC100381705 or GRMZM2G371345 or GRMZM2G122072 or GRMZM2G371345 or LOC107546776 or GRMZM2G371345 or LOC103645845 or GRMZM2G371345 or GRMZM2G044884 or GRMZM2G371345 or LOC100273051 or GRMZM2G371345 or LOC103647206 or GRMZM2G371345 or LOC100194073 or GRMZM2G371345 or GRMZM2G047910 or GRMZM2G371345 or LOC100192877 or GRMZM2G371345 or LOC103647700 or GRMZM2G371345 or LOC100217238 or GRMZM2G371345 or LOC100191964 or GRMZM2G371345 or LOC100191617 or GRMZM2G371345 or LOC100283506 or GRMZM2G371345 or LOC103649648 or GRMZM2G371345 or GRMZM2G039129 or GRMZM2G371345 or bx9 or GRMZM2G371345 or LOC100382444 or GRMZM2G371345 or LOC100283389 or LOC100285839 or LOC103642134 or LOC100285839 or LOC100285180 or LOC100285839 or LOC103637891 or LOC100285839 or BZ1 or LOC100285839 or LOC100282603 or LOC100285839 or LOC100193773 or LOC100285839 or LOC100274426 or LOC100285839 or LOC103635745 or LOC100285839 or LOC100191999 or LOC100285839 or LOC100382397 or LOC100285839 or LOC100383589 or LOC100285839 or LOC103636673 or LOC100285839 or LOC100282183 or LOC100285839 or LOC100381816 or LOC100285839 or LOC100272862 or LOC100285839 or LOC103632152 or LOC100285839 or LOC100384470 or LOC100285839 or LOC103633813 or LOC100285839 or LOC100280143 or LOC100285839 or LOC103633203 or LOC100285839 or LOC103633204 or LOC100285839 or LOC100282080 or LOC100285839 or GRMZM2G455075 or LOC100285839 or LOC100193798 or LOC100285839 or LOC100279546 or LOC100285839 or LOC100382065 or LOC100285839 or LOC103630075 or LOC100285839 or LOC103630127 or LOC100285839 or LOC100217043 or LOC100285839 or LOC100273043 or LOC100285839 or GRMZM2G043695 or LOC100285839 or AC206788.3_FGP015 or LOC100285839 or LOC100282905 or LOC100285839 or LOC103626938 or LOC100285839 or GRMZM2G148277 or LOC100285839 or LOC103627130 or LOC100285839 or LOC100273247 or LOC100285839 or LOC103627131 or LOC100285839 or AC200215.3_FGP002 or LOC100285839 or LOC103628612 or LOC100285839 or LOC103628614 or LOC100285839 or GRMZM2G161625 or LOC100285839 or LOC103628618 or LOC100285839 or GRMZM2G151332 or LOC100285839 or LOC100277344 or LOC100285839 or LOC100281070 or LOC100285839 or LOC100281121 or LOC100285839 or LOC100285624 or LOC100285839 or LOC100216716 or LOC100285839 or LOC100192114 or LOC100285839 or LOC103654463 or LOC100285839 or LOC100383065 or LOC100285839 or LOC100281891 or LOC100285839 or AC184831.3_FGP003 or LOC100285839 or GRMZM2G131928 or LOC100285839 or LOC103649679 or LOC100285839 or LOC100281698 or LOC100285839 or LOC100281803 or LOC100285839 or LOC100279846 or LOC100285839 or LOC100381705 or LOC100285839 or GRMZM2G122072 or LOC100285839 or LOC107546776 or LOC100285839 or LOC103645845 or LOC100285839 or GRMZM2G044884 or LOC100285839 or LOC100273051 or LOC100285839 or LOC103647206 or LOC100285839 or LOC100194073 or LOC100285839 or GRMZM2G047910 or LOC100285839 or LOC100192877 or LOC100285839 or LOC103647700 or LOC100285839 or LOC100217238 or LOC100285839 or LOC100191964 or LOC100285839 or LOC100191617 or LOC100285839 or LOC100283506 or LOC100285839 or LOC103649648 or LOC100285839 or GRMZM2G039129 or LOC100285839 or bx9 or LOC100285839 or LOC100382444 or LOC100285839 or LOC100283389 or LOC103642134 or LOC100285180 or LOC103642134 or LOC103637891 or LOC103642134 or BZ1 or LOC103642134 or LOC100282603 or LOC103642134 or LOC100193773 or LOC103642134 or LOC100274426 or LOC103642134 or LOC103635745 or LOC103642134 or LOC100191999 or LOC103642134 or LOC100382397 or LOC103642134 or LOC100383589 or LOC103642134 or LOC103636673 or LOC103642134 or LOC100282183 or LOC103642134 or LOC100381816 or LOC103642134 or LOC100272862 or LOC103642134 or LOC103632152 or LOC103642134 or LOC100384470 or LOC103642134 or LOC103633813 or LOC103642134 or LOC100280143 or LOC103642134 or LOC103633203 or LOC103642134 or LOC103633204 or LOC103642134 or LOC100282080 or LOC103642134 or GRMZM2G455075 or LOC103642134 or LOC100193798 or LOC103642134 or LOC100279546 or LOC103642134 or LOC100382065 or LOC103642134 or LOC103630075 or LOC103642134 or LOC103630127 or LOC103642134 or LOC100217043 or LOC103642134 or LOC100273043 or LOC103642134 or GRMZM2G043695 or LOC103642134 or AC206788.3_FGP015 or LOC103642134 or LOC100282905 or LOC103642134 or LOC103626938 or LOC103642134 or GRMZM2G148277 or LOC103642134 or LOC103627130 or LOC103642134 or LOC100273247 or LOC103642134 or LOC103627131 or LOC103642134 or AC200215.3_FGP002 or LOC103642134 or LOC103628612 or LOC103642134 or LOC103628614 or LOC103642134 or GRMZM2G161625 or LOC103642134 or LOC103628618 or LOC103642134 or GRMZM2G151332 or LOC103642134 or LOC100277344 or LOC103642134 or LOC100281070 or LOC103642134 or LOC100281121 or LOC103642134 or LOC100285624 or LOC103642134 or LOC100216716 or LOC103642134 or LOC100192114 or LOC103642134 or LOC103654463 or LOC103642134 or LOC100383065 or LOC103642134 or LOC100281891 or LOC103642134 or AC184831.3_FGP003 or LOC103642134 or GRMZM2G131928 or LOC103642134 or LOC103649679 or LOC103642134 or LOC100281698 or LOC103642134 or LOC100281803 or LOC103642134 or LOC100279846 or LOC103642134 or LOC100381705 or LOC103642134 or GRMZM2G122072 or LOC103642134 or LOC107546776 or LOC103642134 or LOC103645845 or LOC103642134 or GRMZM2G044884 or LOC103642134 or LOC100273051 or LOC103642134 or LOC103647206 or LOC103642134 or LOC100194073 or LOC103642134 or GRMZM2G047910 or LOC103642134 or LOC100192877 or LOC103642134 or LOC103647700 or LOC103642134 or LOC100217238 or LOC103642134 or LOC100191964 or LOC103642134 or LOC100191617 or LOC103642134 or LOC100283506 or LOC103642134 or LOC103649648 or LOC103642134 or GRMZM2G039129 or LOC103642134 or bx9 or LOC103642134 or LOC100382444 or LOC103642134 or LOC100283389 or LOC100285180 or LOC103637891 or LOC100285180 or BZ1 or LOC100285180 or LOC100282603 or LOC100285180 or LOC100193773 or LOC100285180 or LOC100274426 or LOC100285180 or LOC103635745 or LOC100285180 or LOC100191999 or LOC100285180 or LOC100382397 or LOC100285180 or LOC100383589 or LOC100285180 or LOC103636673 or LOC100285180 or LOC100282183 or LOC100285180 or LOC100381816 or LOC100285180 or LOC100272862 or LOC100285180 or LOC103632152 or LOC100285180 or LOC100384470 or LOC100285180 or LOC103633813 or LOC100285180 or LOC100280143 or LOC100285180 or LOC103633203 or LOC100285180 or LOC103633204 or LOC100285180 or LOC100282080 or LOC100285180 or GRMZM2G455075 or LOC100285180 or LOC100193798 or LOC100285180 or LOC100279546 or LOC100285180 or LOC100382065 or LOC100285180 or LOC103630075 or LOC100285180 or LOC103630127 or LOC100285180 or LOC100217043 or LOC100285180 or LOC100273043 or LOC100285180 or GRMZM2G043695 or LOC100285180 or AC206788.3_FGP015 or LOC100285180 or LOC100282905 or LOC100285180 or LOC103626938 or LOC100285180 or GRMZM2G148277 or LOC100285180 or LOC103627130 or LOC100285180 or LOC100273247 or LOC100285180 or LOC103627131 or LOC100285180 or AC200215.3_FGP002 or LOC100285180 or LOC103628612 or LOC100285180 or LOC103628614 or LOC100285180 or GRMZM2G161625 or LOC100285180 or LOC103628618 or LOC100285180 or GRMZM2G151332 or LOC100285180 or LOC100277344 or LOC100285180 or LOC100281070 or LOC100285180 or LOC100281121 or LOC100285180 or LOC100285624 or LOC100285180 or LOC100216716 or LOC100285180 or LOC100192114 or LOC100285180 or LOC103654463 or LOC100285180 or LOC100383065 or LOC100285180 or LOC100281891 or LOC100285180 or AC184831.3_FGP003 or LOC100285180 or GRMZM2G131928 or LOC100285180 or LOC103649679 or LOC100285180 or LOC100281698 or LOC100285180 or LOC100281803 or LOC100285180 or LOC100279846 or LOC100285180 or LOC100381705 or LOC100285180 or GRMZM2G122072 or LOC100285180 or LOC107546776 or LOC100285180 or LOC103645845 or LOC100285180 or GRMZM2G044884 or LOC100285180 or LOC100273051 or LOC100285180 or LOC103647206 or LOC100285180 or LOC100194073 or LOC100285180 or GRMZM2G047910 or LOC100285180 or LOC100192877 or LOC100285180 or LOC103647700 or LOC100285180 or LOC100217238 or LOC100285180 or LOC100191964 or LOC100285180 or LOC100191617 or LOC100285180 or LOC100283506 or LOC100285180 or LOC103649648 or LOC100285180 or GRMZM2G039129 or LOC100285180 or bx9 or LOC100285180 or LOC100382444 or LOC100285180 or LOC100283389 or LOC103637891 or BZ1 or LOC103637891 or LOC100282603 or LOC103637891 or LOC100193773 or LOC103637891 or LOC100274426 or LOC103637891 or LOC103635745 or LOC103637891 or LOC100191999 or LOC103637891 or LOC100382397 or LOC103637891 or LOC100383589 or LOC103637891 or LOC103636673 or LOC103637891 or LOC100282183 or LOC103637891 or LOC100381816 or LOC103637891 or LOC100272862 or LOC103637891 or LOC103632152 or LOC103637891 or LOC100384470 or LOC103637891 or LOC103633813 or LOC103637891 or LOC100280143 or LOC103637891 or LOC103633203 or LOC103637891 or LOC103633204 or LOC103637891 or LOC100282080 or LOC103637891 or GRMZM2G455075 or LOC103637891 or LOC100193798 or LOC103637891 or LOC100279546 or LOC103637891 or LOC100382065 or LOC103637891 or LOC103630075 or LOC103637891 or LOC103630127 or LOC103637891 or LOC100217043 or LOC103637891 or LOC100273043 or LOC103637891 or GRMZM2G043695 or LOC103637891 or AC206788.3_FGP015 or LOC103637891 or LOC100282905 or LOC103637891 or LOC103626938 or LOC103637891 or GRMZM2G148277 or LOC103637891 or LOC103627130 or LOC103637891 or LOC100273247 or LOC103637891 or LOC103627131 or LOC103637891 or AC200215.3_FGP002 or LOC103637891 or LOC103628612 or LOC103637891 or LOC103628614 or LOC103637891 or GRMZM2G161625 or LOC103637891 or LOC103628618 or LOC103637891 or GRMZM2G151332 or LOC103637891 or LOC100277344 or LOC103637891 or LOC100281070 or LOC103637891 or LOC100281121 or LOC103637891 or LOC100285624 or LOC103637891 or LOC100216716 or LOC103637891 or LOC100192114 or LOC103637891 or LOC103654463 or LOC103637891 or LOC100383065 or LOC103637891 or LOC100281891 or LOC103637891 or AC184831.3_FGP003 or LOC103637891 or GRMZM2G131928 or LOC103637891 or LOC103649679 or LOC103637891 or LOC100281698 or LOC103637891 or LOC100281803 or LOC103637891 or LOC100279846 or LOC103637891 or LOC100381705 or LOC103637891 or GRMZM2G122072 or LOC103637891 or LOC107546776 or LOC103637891 or LOC103645845 or LOC103637891 or GRMZM2G044884 or LOC103637891 or LOC100273051 or LOC103637891 or LOC103647206 or LOC103637891 or LOC100194073 or LOC103637891 or GRMZM2G047910 or LOC103637891 or LOC100192877 or LOC103637891 or LOC103647700 or LOC103637891 or LOC100217238 or LOC103637891 or LOC100191964 or LOC103637891 or LOC100191617 or LOC103637891 or LOC100283506 or LOC103637891 or LOC103649648 or LOC103637891 or GRMZM2G039129 or LOC103637891 or bx9 or LOC103637891 or LOC100382444 or LOC103637891 or LOC100283389 or BZ1 or LOC100282603 or BZ1 or LOC100193773 or BZ1 or LOC100274426 or BZ1 or LOC103635745 or BZ1 or LOC100191999 or BZ1 or LOC100382397 or BZ1 or LOC100383589 or BZ1 or LOC103636673 or BZ1 or LOC100282183 or BZ1 or LOC100381816 or BZ1 or LOC100272862 or BZ1 or LOC103632152 or BZ1 or LOC100384470 or BZ1 or LOC103633813 or BZ1 or LOC100280143 or BZ1 or LOC103633203 or BZ1 or LOC103633204 or BZ1 or LOC100282080 or BZ1 or GRMZM2G455075 or BZ1 or LOC100193798 or BZ1 or LOC100279546 or BZ1 or LOC100382065 or BZ1 or LOC103630075 or BZ1 or LOC103630127 or BZ1 or LOC100217043 or BZ1 or LOC100273043 or BZ1 or GRMZM2G043695 or BZ1 or AC206788.3_FGP015 or BZ1 or LOC100282905 or BZ1 or LOC103626938 or BZ1 or GRMZM2G148277 or BZ1 or LOC103627130 or BZ1 or LOC100273247 or BZ1 or LOC103627131 or BZ1 or AC200215.3_FGP002 or BZ1 or LOC103628612 or BZ1 or LOC103628614 or BZ1 or GRMZM2G161625 or BZ1 or LOC103628618 or BZ1 or GRMZM2G151332 or BZ1 or LOC100277344 or BZ1 or LOC100281070 or BZ1 or LOC100281121 or BZ1 or LOC100285624 or BZ1 or LOC100216716 or BZ1 or LOC100192114 or BZ1 or LOC103654463 or BZ1 or LOC100383065 or BZ1 or LOC100281891 or BZ1 or AC184831.3_FGP003 or BZ1 or GRMZM2G131928 or BZ1 or LOC103649679 or BZ1 or LOC100281698 or BZ1 or LOC100281803 or BZ1 or LOC100279846 or BZ1 or LOC100381705 or BZ1 or GRMZM2G122072 or BZ1 or LOC107546776 or BZ1 or LOC103645845 or BZ1 or GRMZM2G044884 or BZ1 or LOC100273051 or BZ1 or LOC103647206 or BZ1 or LOC100194073 or BZ1 or GRMZM2G047910 or BZ1 or LOC100192877 or BZ1 or LOC103647700 or BZ1 or LOC100217238 or BZ1 or LOC100191964 or BZ1 or LOC100191617 or BZ1 or LOC100283506 or BZ1 or LOC103649648 or BZ1 or GRMZM2G039129 or BZ1 or bx9 or BZ1 or LOC100382444 or BZ1 or LOC100283389 or LOC100282603 or LOC100193773 or LOC100282603 or LOC100274426 or LOC100282603 or LOC103635745 or LOC100282603 or LOC100191999 or LOC100282603 or LOC100382397 or LOC100282603 or LOC100383589 or LOC100282603 or LOC103636673 or LOC100282603 or LOC100282183 or LOC100282603 or LOC100381816 or LOC100282603 or LOC100272862 or LOC100282603 or LOC103632152 or LOC100282603 or LOC100384470 or LOC100282603 or LOC103633813 or LOC100282603 or LOC100280143 or LOC100282603 or LOC103633203 or LOC100282603 or LOC103633204 or LOC100282603 or LOC100282080 or LOC100282603 or GRMZM2G455075 or LOC100282603 or LOC100193798 or LOC100282603 or LOC100279546 or LOC100282603 or LOC100382065 or LOC100282603 or LOC103630075 or LOC100282603 or LOC103630127 or LOC100282603 or LOC100217043 or LOC100282603 or LOC100273043 or LOC100282603 or GRMZM2G043695 or LOC100282603 or AC206788.3_FGP015 or LOC100282603 or LOC100282905 or LOC100282603 or LOC103626938 or LOC100282603 or GRMZM2G148277 or LOC100282603 or LOC103627130 or LOC100282603 or LOC100273247 or LOC100282603 or LOC103627131 or LOC100282603 or AC200215.3_FGP002 or LOC100282603 or LOC103628612 or LOC100282603 or LOC103628614 or LOC100282603 or GRMZM2G161625 or LOC100282603 or LOC103628618 or LOC100282603 or GRMZM2G151332 or LOC100282603 or LOC100277344 or LOC100282603 or LOC100281070 or LOC100282603 or LOC100281121 or LOC100282603 or LOC100285624 or LOC100282603 or LOC100216716 or LOC100282603 or LOC100192114 or LOC100282603 or LOC103654463 or LOC100282603 or LOC100383065 or LOC100282603 or LOC100281891 or LOC100282603 or AC184831.3_FGP003 or LOC100282603 or GRMZM2G131928 or LOC100282603 or LOC103649679 or LOC100282603 or LOC100281698 or LOC100282603 or LOC100281803 or LOC100282603 or LOC100279846 or LOC100282603 or LOC100381705 or LOC100282603 or GRMZM2G122072 or LOC100282603 or LOC107546776 or LOC100282603 or LOC103645845 or LOC100282603 or GRMZM2G044884 or LOC100282603 or LOC100273051 or LOC100282603 or LOC103647206 or LOC100282603 or LOC100194073 or LOC100282603 or GRMZM2G047910 or LOC100282603 or LOC100192877 or LOC100282603 or LOC103647700 or LOC100282603 or LOC100217238 or LOC100282603 or LOC100191964 or LOC100282603 or LOC100191617 or LOC100282603 or LOC100283506 or LOC100282603 or LOC103649648 or LOC100282603 or GRMZM2G039129 or LOC100282603 or bx9 or LOC100282603 or LOC100382444 or LOC100282603 or LOC100283389 or LOC100193773 or LOC100274426 or LOC100193773 or LOC103635745 or LOC100193773 or LOC100191999 or LOC100193773 or LOC100382397 or LOC100193773 or LOC100383589 or LOC100193773 or LOC103636673 or LOC100193773 or LOC100282183 or LOC100193773 or LOC100381816 or LOC100193773 or LOC100272862 or LOC100193773 or LOC103632152 or LOC100193773 or LOC100384470 or LOC100193773 or LOC103633813 or LOC100193773 or LOC100280143 or LOC100193773 or LOC103633203 or LOC100193773 or LOC103633204 or LOC100193773 or LOC100282080 or LOC100193773 or GRMZM2G455075 or LOC100193773 or LOC100193798 or LOC100193773 or LOC100279546 or LOC100193773 or LOC100382065 or LOC100193773 or LOC103630075 or LOC100193773 or LOC103630127 or LOC100193773 or LOC100217043 or LOC100193773 or LOC100273043 or LOC100193773 or GRMZM2G043695 or LOC100193773 or AC206788.3_FGP015 or LOC100193773 or LOC100282905 or LOC100193773 or LOC103626938 or LOC100193773 or GRMZM2G148277 or LOC100193773 or LOC103627130 or LOC100193773 or LOC100273247 or LOC100193773 or LOC103627131 or LOC100193773 or AC200215.3_FGP002 or LOC100193773 or LOC103628612 or LOC100193773 or LOC103628614 or LOC100193773 or GRMZM2G161625 or LOC100193773 or LOC103628618 or LOC100193773 or GRMZM2G151332 or LOC100193773 or LOC100277344 or LOC100193773 or LOC100281070 or LOC100193773 or LOC100281121 or LOC100193773 or LOC100285624 or LOC100193773 or LOC100216716 or LOC100193773 or LOC100192114 or LOC100193773 or LOC103654463 or LOC100193773 or LOC100383065 or LOC100193773 or LOC100281891 or LOC100193773 or AC184831.3_FGP003 or LOC100193773 or GRMZM2G131928 or LOC100193773 or LOC103649679 or LOC100193773 or LOC100281698 or LOC100193773 or LOC100281803 or LOC100193773 or LOC100279846 or LOC100193773 or LOC100381705 or LOC100193773 or GRMZM2G122072 or LOC100193773 or LOC107546776 or LOC100193773 or LOC103645845 or LOC100193773 or GRMZM2G044884 or LOC100193773 or LOC100273051 or LOC100193773 or LOC103647206 or LOC100193773 or LOC100194073 or LOC100193773 or GRMZM2G047910 or LOC100193773 or LOC100192877 or LOC100193773 or LOC103647700 or LOC100193773 or LOC100217238 or LOC100193773 or LOC100191964 or LOC100193773 or LOC100191617 or LOC100193773 or LOC100283506 or LOC100193773 or LOC103649648 or LOC100193773 or GRMZM2G039129 or LOC100193773 or bx9 or LOC100193773 or LOC100382444 or LOC100193773 or LOC100283389 or LOC100274426 or LOC103635745 or LOC100274426 or LOC100191999 or LOC100274426 or LOC100382397 or LOC100274426 or LOC100383589 or LOC100274426 or LOC103636673 or LOC100274426 or LOC100282183 or LOC100274426 or LOC100381816 or LOC100274426 or LOC100272862 or LOC100274426 or LOC103632152 or LOC100274426 or LOC100384470 or LOC100274426 or LOC103633813 or LOC100274426 or LOC100280143 or LOC100274426 or LOC103633203 or LOC100274426 or LOC103633204 or LOC100274426 or LOC100282080 or LOC100274426 or GRMZM2G455075 or LOC100274426 or LOC100193798 or LOC100274426 or LOC100279546 or LOC100274426 or LOC100382065 or LOC100274426 or LOC103630075 or LOC100274426 or LOC103630127 or LOC100274426 or LOC100217043 or LOC100274426 or LOC100273043 or LOC100274426 or GRMZM2G043695 or LOC100274426 or AC206788.3_FGP015 or LOC100274426 or LOC100282905 or LOC100274426 or LOC103626938 or LOC100274426 or GRMZM2G148277 or LOC100274426 or LOC103627130 or LOC100274426 or LOC100273247 or LOC100274426 or LOC103627131 or LOC100274426 or AC200215.3_FGP002 or LOC100274426 or LOC103628612 or LOC100274426 or LOC103628614 or LOC100274426 or GRMZM2G161625 or LOC100274426 or LOC103628618 or LOC100274426 or GRMZM2G151332 or LOC100274426 or LOC100277344 or LOC100274426 or LOC100281070 or LOC100274426 or LOC100281121 or LOC100274426 or LOC100285624 or LOC100274426 or LOC100216716 or LOC100274426 or LOC100192114 or LOC100274426 or LOC103654463 or LOC100274426 or LOC100383065 or LOC100274426 or LOC100281891 or LOC100274426 or AC184831.3_FGP003 or LOC100274426 or GRMZM2G131928 or LOC100274426 or LOC103649679 or LOC100274426 or LOC100281698 or LOC100274426 or LOC100281803 or LOC100274426 or LOC100279846 or LOC100274426 or LOC100381705 or LOC100274426 or GRMZM2G122072 or LOC100274426 or LOC107546776 or LOC100274426 or LOC103645845 or LOC100274426 or GRMZM2G044884 or LOC100274426 or LOC100273051 or LOC100274426 or LOC103647206 or LOC100274426 or LOC100194073 or LOC100274426 or GRMZM2G047910 or LOC100274426 or LOC100192877 or LOC100274426 or LOC103647700 or LOC100274426 or LOC100217238 or LOC100274426 or LOC100191964 or LOC100274426 or LOC100191617 or LOC100274426 or LOC100283506 or LOC100274426 or LOC103649648 or LOC100274426 or GRMZM2G039129 or LOC100274426 or bx9 or LOC100274426 or LOC100382444 or LOC100274426 or LOC100283389 or LOC103635745 or LOC100191999 or LOC103635745 or LOC100382397 or LOC103635745 or LOC100383589 or LOC103635745 or LOC103636673 or LOC103635745 or LOC100282183 or LOC103635745 or LOC100381816 or LOC103635745 or LOC100272862 or LOC103635745 or LOC103632152 or LOC103635745 or LOC100384470 or LOC103635745 or LOC103633813 or LOC103635745 or LOC100280143 or LOC103635745 or LOC103633203 or LOC103635745 or LOC103633204 or LOC103635745 or LOC100282080 or LOC103635745 or GRMZM2G455075 or LOC103635745 or LOC100193798 or LOC103635745 or LOC100279546 or LOC103635745 or LOC100382065 or LOC103635745 or LOC103630075 or LOC103635745 or LOC103630127 or LOC103635745 or LOC100217043 or LOC103635745 or LOC100273043 or LOC103635745 or GRMZM2G043695 or LOC103635745 or AC206788.3_FGP015 or LOC103635745 or LOC100282905 or LOC103635745 or LOC103626938 or LOC103635745 or GRMZM2G148277 or LOC103635745 or LOC103627130 or LOC103635745 or LOC100273247 or LOC103635745 or LOC103627131 or LOC103635745 or AC200215.3_FGP002 or LOC103635745 or LOC103628612 or LOC103635745 or LOC103628614 or LOC103635745 or GRMZM2G161625 or LOC103635745 or LOC103628618 or LOC103635745 or GRMZM2G151332 or LOC103635745 or LOC100277344 or LOC103635745 or LOC100281070 or LOC103635745 or LOC100281121 or LOC103635745 or LOC100285624 or LOC103635745 or LOC100216716 or LOC103635745 or LOC100192114 or LOC103635745 or LOC103654463 or LOC103635745 or LOC100383065 or LOC103635745 or LOC100281891 or LOC103635745 or AC184831.3_FGP003 or LOC103635745 or GRMZM2G131928 or LOC103635745 or LOC103649679 or LOC103635745 or LOC100281698 or LOC103635745 or LOC100281803 or LOC103635745 or LOC100279846 or LOC103635745 or LOC100381705 or LOC103635745 or GRMZM2G122072 or LOC103635745 or LOC107546776 or LOC103635745 or LOC103645845 or LOC103635745 or GRMZM2G044884 or LOC103635745 or LOC100273051 or LOC103635745 or LOC103647206 or LOC103635745 or LOC100194073 or LOC103635745 or GRMZM2G047910 or LOC103635745 or LOC100192877 or LOC103635745 or LOC103647700 or LOC103635745 or LOC100217238 or LOC103635745 or LOC100191964 or LOC103635745 or LOC100191617 or LOC103635745 or LOC100283506 or LOC103635745 or LOC103649648 or LOC103635745 or GRMZM2G039129 or LOC103635745 or bx9 or LOC103635745 or LOC100382444 or LOC103635745 or LOC100283389 or LOC100191999 or LOC100382397 or LOC100191999 or LOC100383589 or LOC100191999 or LOC103636673 or LOC100191999 or LOC100282183 or LOC100191999 or LOC100381816 or LOC100191999 or LOC100272862 or LOC100191999 or LOC103632152 or LOC100191999 or LOC100384470 or LOC100191999 or LOC103633813 or LOC100191999 or LOC100280143 or LOC100191999 or LOC103633203 or LOC100191999 or LOC103633204 or LOC100191999 or LOC100282080 or LOC100191999 or GRMZM2G455075 or LOC100191999 or LOC100193798 or LOC100191999 or LOC100279546 or LOC100191999 or LOC100382065 or LOC100191999 or LOC103630075 or LOC100191999 or LOC103630127 or LOC100191999 or LOC100217043 or LOC100191999 or LOC100273043 or LOC100191999 or GRMZM2G043695 or LOC100191999 or AC206788.3_FGP015 or LOC100191999 or LOC100282905 or LOC100191999 or LOC103626938 or LOC100191999 or GRMZM2G148277 or LOC100191999 or LOC103627130 or LOC100191999 or LOC100273247 or LOC100191999 or LOC103627131 or LOC100191999 or AC200215.3_FGP002 or LOC100191999 or LOC103628612 or LOC100191999 or LOC103628614 or LOC100191999 or GRMZM2G161625 or LOC100191999 or LOC103628618 or LOC100191999 or GRMZM2G151332 or LOC100191999 or LOC100277344 or LOC100191999 or LOC100281070 or LOC100191999 or LOC100281121 or LOC100191999 or LOC100285624 or LOC100191999 or LOC100216716 or LOC100191999 or LOC100192114 or LOC100191999 or LOC103654463 or LOC100191999 or LOC100383065 or LOC100191999 or LOC100281891 or LOC100191999 or AC184831.3_FGP003 or LOC100191999 or GRMZM2G131928 or LOC100191999 or LOC103649679 or LOC100191999 or LOC100281698 or LOC100191999 or LOC100281803 or LOC100191999 or LOC100279846 or LOC100191999 or LOC100381705 or LOC100191999 or GRMZM2G122072 or LOC100191999 or LOC107546776 or LOC100191999 or LOC103645845 or LOC100191999 or GRMZM2G044884 or LOC100191999 or LOC100273051 or LOC100191999 or LOC103647206 or LOC100191999 or LOC100194073 or LOC100191999 or GRMZM2G047910 or LOC100191999 or LOC100192877 or LOC100191999 or LOC103647700 or LOC100191999 or LOC100217238 or LOC100191999 or LOC100191964 or LOC100191999 or LOC100191617 or LOC100191999 or LOC100283506 or LOC100191999 or LOC103649648 or LOC100191999 or GRMZM2G039129 or LOC100191999 or bx9 or LOC100191999 or LOC100382444 or LOC100191999 or LOC100283389 or LOC100382397 or LOC100383589 or LOC100382397 or LOC103636673 or LOC100382397 or LOC100282183 or LOC100382397 or LOC100381816 or LOC100382397 or LOC100272862 or LOC100382397 or LOC103632152 or LOC100382397 or LOC100384470 or LOC100382397 or LOC103633813 or LOC100382397 or LOC100280143 or LOC100382397 or LOC103633203 or LOC100382397 or LOC103633204 or LOC100382397 or LOC100282080 or LOC100382397 or GRMZM2G455075 or LOC100382397 or LOC100193798 or LOC100382397 or LOC100279546 or LOC100382397 or LOC100382065 or LOC100382397 or LOC103630075 or LOC100382397 or LOC103630127 or LOC100382397 or LOC100217043 or LOC100382397 or LOC100273043 or LOC100382397 or GRMZM2G043695 or LOC100382397 or AC206788.3_FGP015 or LOC100382397 or LOC100282905 or LOC100382397 or LOC103626938 or LOC100382397 or GRMZM2G148277 or LOC100382397 or LOC103627130 or LOC100382397 or LOC100273247 or LOC100382397 or LOC103627131 or LOC100382397 or AC200215.3_FGP002 or LOC100382397 or LOC103628612 or LOC100382397 or LOC103628614 or LOC100382397 or GRMZM2G161625 or LOC100382397 or LOC103628618 or LOC100382397 or GRMZM2G151332 or LOC100382397 or LOC100277344 or LOC100382397 or LOC100281070 or LOC100382397 or LOC100281121 or LOC100382397 or LOC100285624 or LOC100382397 or LOC100216716 or LOC100382397 or LOC100192114 or LOC100382397 or LOC103654463 or LOC100382397 or LOC100383065 or LOC100382397 or LOC100281891 or LOC100382397 or AC184831.3_FGP003 or LOC100382397 or GRMZM2G131928 or LOC100382397 or LOC103649679 or LOC100382397 or LOC100281698 or LOC100382397 or LOC100281803 or LOC100382397 or LOC100279846 or LOC100382397 or LOC100381705 or LOC100382397 or GRMZM2G122072 or LOC100382397 or LOC107546776 or LOC100382397 or LOC103645845 or LOC100382397 or GRMZM2G044884 or LOC100382397 or LOC100273051 or LOC100382397 or LOC103647206 or LOC100382397 or LOC100194073 or LOC100382397 or GRMZM2G047910 or LOC100382397 or LOC100192877 or LOC100382397 or LOC103647700 or LOC100382397 or LOC100217238 or LOC100382397 or LOC100191964 or LOC100382397 or LOC100191617 or LOC100382397 or LOC100283506 or LOC100382397 or LOC103649648 or LOC100382397 or GRMZM2G039129 or LOC100382397 or bx9 or LOC100382397 or LOC100382444 or LOC100382397 or LOC100283389 or LOC100383589 or LOC103636673 or LOC100383589 or LOC100282183 or LOC100383589 or LOC100381816 or LOC100383589 or LOC100272862 or LOC100383589 or LOC103632152 or LOC100383589 or LOC100384470 or LOC100383589 or LOC103633813 or LOC100383589 or LOC100280143 or LOC100383589 or LOC103633203 or LOC100383589 or LOC103633204 or LOC100383589 or LOC100282080 or LOC100383589 or GRMZM2G455075 or LOC100383589 or LOC100193798 or LOC100383589 or LOC100279546 or LOC100383589 or LOC100382065 or LOC100383589 or LOC103630075 or LOC100383589 or LOC103630127 or LOC100383589 or LOC100217043 or LOC100383589 or LOC100273043 or LOC100383589 or GRMZM2G043695 or LOC100383589 or AC206788.3_FGP015 or LOC100383589 or LOC100282905 or LOC100383589 or LOC103626938 or LOC100383589 or GRMZM2G148277 or LOC100383589 or LOC103627130 or LOC100383589 or LOC100273247 or LOC100383589 or LOC103627131 or LOC100383589 or AC200215.3_FGP002 or LOC100383589 or LOC103628612 or LOC100383589 or LOC103628614 or LOC100383589 or GRMZM2G161625 or LOC100383589 or LOC103628618 or LOC100383589 or GRMZM2G151332 or LOC100383589 or LOC100277344 or LOC100383589 or LOC100281070 or LOC100383589 or LOC100281121 or LOC100383589 or LOC100285624 | -
3'-Phosphoadenylylsulfate quercetin 3-sulfotransferase | 3'-Phosphoadenylyl Sulfate + Quercetin -> 3-5-ADP + Quercetin 3-Sulfate |  Mesophyll cytosol | - | LOC100280082 or LOC100283138 or LOC100280082 or GRMZM2G347146 or LOC100280082 or LOC100284251 or LOC100283138 or GRMZM2G347146 or LOC100283138 or LOC100284251 or GRMZM2G347146 or LOC100284251 | -
3'-Phosphoadenylylsulfate quercetin-3-sulfate 3'-sulfotransferase | 3'-Phosphoadenylyl Sulfate + Quercetin 3-Sulfate -> 3-5-ADP + Quercetin 3,3'-Bissulfate |  Mesophyll cytosol | - | - | -
3'-Phosphoadenylylsulfate quercetin-3,3'-bissulfate 7-sulfotransferase | 3'-Phosphoadenylyl Sulfate + Quercetin 3,3'-Bissulfate -> 3-5-ADP + Quercetin 3,3',7-Trissulfate |  Mesophyll cytosol | - | - | -

Subsystem: Flavone and flavonol biosynthesis